De Novo Triacylglycerol Biosynthesis TG(a-25:0/i-18:0/i-24:0) (SMP0110928, PW111971)

Organism: Bos taurus
Category: Metabolic

Reactions
1. NADH + Dihydroxyacetone phosphate + Hydrogen Ion => NAD + Glycerol 3-phosphate; catalyst: Glycerol-3-phosphate dehydrogenase [NAD(+)], cytoplasmic (GPD1)
2. Anteisopentacosanoyl-CoA + Glycerol 3-phosphate => Coenzyme A + LPA(a-25:0/0:0); catalyst: Dihydroxyacetone phosphate acyltransferase (GNPAT)
3. Transport: LPA(a-25:0/0:0) [Mitochondrial Outer Membrane] => LPA(a-25:0/0:0) [Endoplasmic Reticulum Membrane]
4. LPA(a-25:0/0:0) + Isooctadecanoyl-CoA => Coenzyme A + PA(a-25:0/i-18:0); catalyst: 1-acyl-sn-glycerol-3-phosphate acyltransferase alpha (AGPAT1)
5. PA(a-25:0/i-18:0) + Water => DG(a-25:0/i-18:0/0:0) + Phosphate; catalyst: Lipin 1 (LPIN1)
6. Isotetracosanoyl-CoA + DG(a-25:0/i-18:0/0:0) => Coenzyme A + TG(a-25:0/i-18:0/i-24:0); catalyst: Diacylglycerol O-acyltransferase 1 (DGAT1)

Linked pathways
Glycolysis via Dihydroxyacetone phosphate

Proteins
Glycerol-3-phosphate dehydrogenase [NAD(+)], cytoplasmic (GPD1, Q5EA88); Dihydroxyacetone phosphate acyltransferase (GNPAT, A4IF87); Lipin 1 (LPIN1, E1BPE8); Diacylglycerol O-acyltransferase 1 (DGAT1, Q8MK44); 1-acyl-sn-glycerol-3-phosphate acyltransferase alpha (AGPAT1, Q95JH2)

Metabolites
Anteisopentacosanoyl-CoA; Coenzyme A; DG(a-25:0/i-18:0/0:0); Dihydroxyacetone phosphate; Glycerol 3-phosphate; Hydrogen Ion; Isooctadecanoyl-CoA; Isotetracosanoyl-CoA; LPA(a-25:0/0:0); NAD; NADH; PA(a-25:0/i-18:0); Phosphate; TG(a-25:0/i-18:0/i-24:0); Water

Description
A triglyceride (TG, triacylglycerol, TAG, or triacylglyceride) is an ester derived from glycerol and three fatty acids. Triglycerides are the main constituents of body fat in humans and other animals, as well as vegetable fat. They are also present in the blood to enable the bidirectional transference of adipose fat and blood glucose from the liver, and are a major component of human skin oils (Wikipedia). De novo biosynthesis of triglycerides is also known as the phosphatidic acid pathway, and it is mainly associated with the liver and adipose tissue. All membrane-localized enzymes are coloured dark green in the image. First, dihydroxyacetone phosphate (or glycerone phosphate) from glycolysis is used by the cytosolic enzyme glycerol-3-phosphate dehydrogenase [NAD(+)] to synthesize sn-glycerol 3-phosphate. Second, the mitochondrial outer membrane enzyme glycerol-3-phosphate acyltransferase esterifies an acyl-group to the sn-1 position of sn-glycerol 3-phosphate to form 1-acyl-sn-glycerol 3-phosphate (lysophosphatidic acid or LPA). The next three steps are localized to the endoplasmic reticulum membrane. The enzyme 1-acyl-sn-glycerol-3-phosphate acyltransferase converts LPA into phosphatidic acid (1,2-diacyl-sn-glycerol 3-phosphate) by esterifying an acyl-group to the sn-2 position of the glycerol backbone. Next, magnesium-dependent phosphatidate phosphatase catalyzes the conversion of phosphatidic acid into diacylglycerol. Last, the enzyme diacylglycerol O-acyltransferase synthesizes triacylglycerol from diacylglycerol and a fatty acyl-CoA.